Folate biosynthesis in an organism or community that the file does not name
Subsystem of model_5_8 (marichards/methanococcus), a genome-scale metabolic model of an organism or community that the file does not name. It holds 7 reactions and 3 genes.
The model file names no subsystems; reactions are grouped by the subsystem or pathway that their identifiers have in BiGG, VMH, KEGG or MetaCyc, so a group may be only a fragment of its pathway.

1. GTP 7,8-8,9-dihydrolase (rxn00302_c0), EC 3.5.4.16
   H2O + GTP → Formamidopyrimidine_nucleoside_triphosphate  (cytosol)
   Genes: fig|267377.1.peg.34

2. Formamidopyrimidine nucleoside triphosphate 7,8-8,9-dihydrolase (rxn03419_c0), EC 3.5.4.16
   H2O + Formamidopyrimidine_nucleoside_triphosphate ⇌ H + 2_5-Diaminopyrimidine_nucleoside_triphosphate + Formate  (cytosol)
   Genes: fig|267377.1.peg.34

3. GTP 7,8-8,9-dihydrolase (rxn03421_c0), EC 3.5.4.16
   2_5-Diaminopyrimidine_nucleoside_triphosphate ⇌ 2_5-Diamino-6-5'-triphosphoryl-3'_4'-trihydroxy-2'-oxopentyl-_amino-4-oxopyrimidine  (cytosol)
   Genes: fig|267377.1.peg.34

4. 2-Amino-4-hydroxy-6-(erythro-1,2,3-trihydroxypropyl) (rxn03174_c0), EC 3.5.4.16
   2_5-Diamino-6-5'-triphosphoryl-3'_4'-trihydroxy-2'-oxopentyl-_amino-4-oxopyrimidine → H2O + 7_8-Dihydroneopterin_3'-triphosphate  (cytosol)
   Genes: fig|267377.1.peg.34

5. NADH:6,7-dihydropteridine oxidoreductase (rxn01313_c0), EC 1.5.1.34, 1.6.99.7
   H + NADH + Dihydrobiopterin ⇌ NAD + Tetrahydrobiopterin  (cytosol)
   Genes: fig|267377.1.peg.1553

6. NADPH:6,7-dihydropteridine oxidoreductase (rxn01314_c0), EC 1.5.1.34
   H + NADPH + Dihydrobiopterin ⇌ NADP + Tetrahydrobiopterin  (cytosol)
   Genes: fig|267377.1.peg.1553

7. chorismate:L-glutamine aminotransferase (rxn01257_c0), EC 2.6.1.85
   L-Glutamine + Chorismate ⇌ L-Glutamate + ADC  (cytosol)
   Genes: fig|267377.1.peg.1005